Pathway: Propanoate metabolism - Helicobacter pylori Shi169
KEGG pathway hhq00640
Organism: Helicobacter pylori Shi169 (Prokaryotes > Bacteria > Campylobacterota > Helicobacter)
Projected from a reference pathway through KEGG orthologs, so not all of it need apply to this organism.
Only part of this genome's gene assignments is listed here.
Class: Metabolism > Carbohydrate metabolism

Reactions
* (Z)-But-2-ene-1,2,3-tricarboxylate <=> (2S,3R)-3-Hydroxybutane-1,2,3-tricarboxylate. (2S,3R)-3-Hydroxybutane-1,2,3-tricarboxylate <=> (Z)-But-2-ene-1,2,3-tricarboxylate + H2O (R04425, EC 4.2.1.99). Catalysed by aconitate hydratase 2 / 2-methylisocitrate dehydratase: HPSH169_03995.
* Propanoyl-CoA <=> Propionyladenylate. Propionyladenylate + CoA <=> AMP + Propanoyl-CoA (R00926, EC 6.2.1.1). Catalysed by acetyl-CoA synthetase: HPSH169_02195.
* Propionyladenylate <=> Propanoate. ATP + Propanoate <=> Diphosphate + Propionyladenylate (R01354, EC 6.2.1.1). Catalysed by acetyl-CoA synthetase: HPSH169_02195.
* Propanoyl-CoA => 2-Oxobutanoate. 2 Oxidized ferredoxin + 2-Oxobutanoate + CoA <=> 2 Reduced ferredoxin + Propanoyl-CoA + CO2 + 2 H+ (R01199, EC 1.2.7.1). Catalysed by pyruvate ferredoxin oxidoreductase alpha subunit: porA (HPSH169_05480); pyruvate ferredoxin oxidoreductase beta subunit: HPSH169_05485; pyruvate ferredoxin oxidoreductase delta subunit: porD (HPSH169_05475); pyruvate ferredoxin oxidoreductase gamma subunit: HPSH169_05470.
* Propanoyl phosphate <=> Propanoyl-CoA. Propanoyl-CoA + Orthophosphate <=> Propanoyl phosphate + CoA (R00921, EC 2.3.1.8). Catalysed by phosphate acetyltransferase: HPSH169_04590.
* Acetyl-CoA => Malonyl-CoA. ATP + Acetyl-CoA + HCO3- <=> ADP + Orthophosphate + Malonyl-CoA (R00742, EC 6.4.1.2). Catalysed by acetyl-CoA carboxylase, biotin carboxylase subunit: HPSH169_05350; acetyl-CoA carboxylase carboxyl transferase subunit alpha: HPSH169_02870; acetyl-CoA carboxylase carboxyl transferase subunit beta: HPSH169_04835; acetyl-CoA carboxylase biotin carboxyl carrier protein: HPSH169_05345.
